Folate Metabolism in Enterococcus saccharolyticus subsp saccharolyticus ATCC 43076
Subsystem of EMBL GEMs Enterococcus saccharolyticus subsp saccharolyticus ATCC 43076, a genome-scale metabolic model of Enterococcus saccharolyticus subsp saccharolyticus ATCC 43076. It holds 13 reactions and 8 genes.
The model file names no subsystems; reactions are grouped by the subsystem or pathway that their identifiers have in BiGG, VMH, KEGG or MetaCyc, so a group may be only a fragment of its pathway.

reaction | equation | compartment | EC | gene rule | PMID
AKP1: Alkaline phosphatase  Dihydroneopterin | 2-Amino-4-hydroxy-6-(erythro-1,2,3-trihydroxypropyl)dihydropteridine triphosphate + 3 H2O => Dihydroneopterin + 2 H+ + 3 Phosphate | cytosol | 3.1.3.1 | WP_016176340.1 | -
DHFOR2: Dihydrofolate reductase | 7,8-Dihydrofolate + NADP+ <=> NADPH + Folate | cytosol | - | WP_016174764.1 | -
GCALDD: Glycolaldehyde dehydrogenase | Glycolaldehyde + H2O + NAD+ => Glycolate + 2 H+ + NADH | cytosol | 1.2.1.21 | - | -
MTHFD: Methylenetetrahydrofolate dehydrogenase (NADP) | 5,10-Methylenetetrahydrofolate + NADP+ <=> 5,10-Methenyltetrahydrofolate + NADPH | cytosol | 1.5.1.5 | WP_016175686.1 | -
MTHFC: Methenyltetrahydrofolate cyclohydrolase | H2O + 5,10-Methenyltetrahydrofolate <=> 10-Formyltetrahydrofolate + H+ | cytosol | 3.5.4.9 | WP_016175072.1 or WP_016175686.1 | -
THFAT: Tetrahydrofolate aminomethyltransferase | H2O + 5,10-Methenyltetrahydrofolate => 5-Formyltetrahydrofolate + H+ | cytosol | 2.1.2.10 | WP_035009993.1 | -
FOMETRi: Aminomethyltransferase | 5-Formyltetrahydrofolate + H+ => H2O + 5,10-Methenyltetrahydrofolate | cytosol | 2.1.2.10 | WP_016175464.1 | -
FTHFCL: 5 formethyltetrahydrofolate cyclo ligase | 5-Formyltetrahydrofolate + ATP => ADP + 5,10-Methenyltetrahydrofolate + Phosphate | cytosol | 6.3.3.2 | WP_016175464.1 | -
GLUFT: 5-Formyltetrahydrofolate | 5-Formyltetrahydrofolate + L-Glutamate + H+ => 5,6,7,8-Tetrahydrofolate + N-Formyl-L-glutamate | cytosol | 2.1.2.5 | - | -
FTHFLi: Formate-tetrahydrofolate ligase | ATP + Formate + 5,6,7,8-Tetrahydrofolate => 10-Formyltetrahydrofolate + ADP + Phosphate | cytosol | 6.3.4.3 | WP_016175072.1 | -
MTHFR2: 5,10-methylenetetrahydrofolate reductase (NADH) | 2 H+ + 5,10-Methylenetetrahydrofolate + NADH => 5-Methyltetrahydrofolate + NAD+ | cytosol | 1.5.1.20 | WP_016175450.1 | -
MTHFR2_1: 5,10-methylenetetrahydrofolate reductase (NADH) | H+ + 5,10-Methylenetetrahydrofolate + NADH => 5-Methyltetrahydrofolate + NAD+ | cytosol | 1.5.1.20 | WP_016175450.1 | -
MTHFR3: 5 10 methylenetetrahydrofolatereductase  NADPH | 2 H+ + 5,10-Methylenetetrahydrofolate + NADPH => 5-Methyltetrahydrofolate + NADP+ | cytosol | 1.5.1.20 | WP_016175450.1 or WP_016175943.1 | -

Genes: WP_016176340.1, WP_016174764.1, WP_016175464.1, WP_016175072.1, WP_016175686.1, WP_016175450.1, WP_016175943.1, WP_035009993.1